One subsystem of Path2Models BMID000000141926, a genome-scale metabolic model of Mycobacterium sp. (strain KMS): 15 reactions and 25 genes.
The model assigns no subsystems; reactions are grouped by the KEGG pathway of their KEGG reaction, so a group may be only a fragment of its pathway. Arrows are two-way because the pipeline did not curate directions.

1. CDP-diacylglycerol:L-serine 3-phosphatidyltransferase, EC 2.7.8.8
   H(+) + CMP + 3-sn-phosphatidyl-L-serine <=> a CDP-diacylglycerol + L-serine  (intracellular)
   Genes: Mkms_0606 or MetaCyc_GH4X_610_MONOMER

2. CTP:phosphatidate cytidyltransferase, EC 2.7.7.41
   H(+) + diphosphate(3-) + a CDP-diacylglycerol <=> H(+) + a 1,2-diacylglycerol-3-phosphate + CTP(3-)  (intracellular)
   Genes: Mkms_2051 or MetaCyc_GH4X_2064_MONOMER

3. acyl-CoA:1-acyl-sn-glycerol-3-phosphate 2-O-acyltransferase, EC 2.3.1.51
   a 1,2-diacylglycerol-3-phosphate + CoA <=> 1-acyl-sn-glycerol 3-phosphate + acyl-CoA  (intracellular)
   Genes: Mkms_3339 or MetaCyc_GH4X_3723_MONOMER

4. acyl-CoA:sn-glycerol-3-phosphate 1-O-acyltransferase, EC 2.3.1.15
   CoA + 1-acyl-sn-glycerol 3-phosphate <=> acyl-CoA + sn-glycerol 3-phosphate(2-)  (intracellular)
   Genes: Mkms_3691 or MetaCyc_GH4X_3722_MONOMER

5. sn-Glycero-3-phosphoethanolamine glycerophosphohydrolase, EC 3.1.4.2, 3.1.4.46
   H2O + sn-glycero-3-phosphoethanolamine zwitterion <=> H(+) + ethanolamine + sn-glycerol 3-phosphate(2-)  (intracellular)
   Genes: Mkms_4820 or Mkms_5128

6. L-1-phosphatidylethanolamine:L-serine phosphatidyltransferase, EC 2.7.8.29
   ethanolamine + 3-sn-phosphatidyl-L-serine <=> sn-glycero-3-phosphoethanolamine zwitterion + L-serine  (intracellular)
   Genes: Mkms_0607

7. Phsophatidyl-L-serine carboxy-lyase, EC 4.1.1.65
   H(+) + 3-sn-phosphatidyl-L-serine <=> CO(2) + sn-glycero-3-phosphoethanolamine zwitterion  (intracellular)
   Genes: Mkms_0607 or MetaCyc_GH4X_611_MONOMER

8. sn-Glycerol-3-phosphate:NAD+ 2-oxidoreductase, EC 1.1.1.261, 1.1.1.8, 1.1.1.94
   H(+) + NADH(2-) + glycerone phosphate <=> sn-glycerol 3-phosphate(2-) + NAD(+)  (intracellular)
   Genes: Mkms_0788 or Mkms_1973

9. sn-Glycerol-3-phosphate:NADP+ 2-oxidoreductase, EC 1.1.1.261, 1.1.1.94
   H(+) + NADPH + glycerone phosphate <=> NADP(+) + sn-glycerol 3-phosphate(2-)  (intracellular)
   Genes: Mkms_0788 or Mkms_1973 or MetaCyc_GH4X_792_MONOMER or MetaCyc_GH4X_1986_MONOMER

10. sn-Glycerol-3-phosphate:(acceptor) 2-oxidoreductase, EC 1.1.5.3, 1.1.99.5
   H(+) + sn-glycerol 3-phosphate(2-) + FAD <=> H(+) + FADH2 + glycerone phosphate  (intracellular)
   Genes: Mkms_1267 or Mkms_3434 or Mkms_3607

11. sn-Glycero-3-phosphocholine glycerophosphohydrolase, EC 3.1.4.2, 3.1.4.46
   H2O + L-alpha-glycerophosphocholine <=> H(+) + sn-glycerol 3-phosphate(2-) + choline  (intracellular)
   Genes: Mkms_4820 or Mkms_5128

12. CDP-diacylglycerol:sn-glycerol-3-phosphate 3-phosphatidyltransferase, EC 2.7.8.5
   H(+) + CMP + 3-(3-sn-phosphatidyl)-sn-glycerol 1-phosphate <=> a CDP-diacylglycerol + sn-glycerol 3-phosphate(2-)  (intracellular)
   Genes: Mkms_2169 or Mkms_2893 or MetaCyc_GH4X_2182_MONOMER

13. CDP-diacylglycerol:myo-inositol 3-phosphatidyltransferase, EC 2.7.8.11
   H(+) + CMP + a 1-phosphatidyl-1D-myo-inositol <=> myo-inositol + a CDP-diacylglycerol  (intracellular)
   Genes: MetaCyc_GH4X_2308_MONOMER

14. Phosphatidylglycerophosphate phosphohydrolase, EC 3.1.3.27
   H2O + 3-(3-sn-phosphatidyl)-sn-glycerol 1-phosphate <=> sn-glycerol 3-phosphate(2-) + phosphate  (intracellular)

15. ATP:1,2-diacylglycerol 3-phosphotransferase, EC 2.7.1.107
   H(+) + a 1,2-diacylglycerol-3-phosphate + ADP <=> ATP + 1,2-diacyl-sn-glycerol  (intracellular)
   Genes: MetaCyc_GH4X_1410_MONOMER or MetaCyc_GH4X_3464_MONOMER

Subsystem: Glycerophospholipid metabolism